KBase model GCF_000018885.1: Inositol phosphate metabolism
Organism: Renibacterium salmoninarum ATCC 33209
5 reactions and 4 genes.
The model file names no subsystems; reactions are grouped by the subsystem or pathway that their identifiers have in BiGG, VMH, KEGG or MetaCyc, so a group may be only a fragment of its pathway.

- H2O + Inositol 1-phosphate → Phosphate + L-Inositol in the cytosol. 1D-myo-Inositol 1-phosphate phosphohydrolase (EC 3.1.3.25), encoded by RSAL33209_RS12940.
- Inositol 1-phosphate ⇌ D-glucose-6-phosphate in the cytosol. myo-Inositol-1-phosphate synthase, encoded by RSAL33209_RS07475.
- DKHP ⇌ Glycerone-phosphate + 3-Oxopropanoate in the cytosol. 2-Deoxy-5-keto-D-gluconic acid 6-phosphate Dihydroxyacetone phosphate-lyase (EC 4.1.2.29), encoded by RSAL33209_RS01505.
- 5-Deoxy glucuronic acid ⇌ DKH in the cytosol. 5-Deoxy-glucuranate isomerase (EC 5.3.1.-), encoded by RSAL33209_RS01525.
- H2O + Inositol 4-phosphate → Phosphate + L-Inositol in the cytosol. 1D-myo-Inositol 4-phosphate phosphohydrolase (EC 3.1.3.25), encoded by RSAL33209_RS12940.